Transport, extracellular in Streptococcus pneumoniae GA05578
Subsystem of AGORA2 Streptococcus pneumoniae GA05578, a genome-scale metabolic model of Streptococcus pneumoniae GA05578, version 2.01. It holds 142 reactions and 117 genes.

1. 4-aminobenzoic acid transport via proton symport (4ABZt2)
   4-Aminobenzoate [extracellular space] + H+ [extracellular space] -> 4-Aminobenzoate [cytosol] + H+ [cytosol]

2. Acetaldehyde Reversible Transport (ACALDt)
   Acetaldehyde [extracellular space] <-> Acetaldehyde [cytosol]

3. N-acetylglucosamine transport via proton symport irreversible (ACGAMt2)
   N-acetyl-D-glucosamine [extracellular space] + H+ [extracellular space] -> N-acetyl-D-glucosamine [cytosol] + H+ [cytosol]

4. N-Acetyl-D-glucosamine transport via PEP:Pyr PTS (ACGApts), EC 2.7.1.69
   N-acetyl-D-glucosamine [extracellular space] + Phosphoenolpyruvate [cytosol] -> N-acetyl-D-glucosamine 6-phosphate(2-) [cytosol] + Pyruvate [cytosol]
   Genes: CN76_RS11030 and CN76_RS11030 and unknown gene and CN76_RS08420

5. N-acetylneuraminic acid uptake via ABC transporter (ACNAMabc)
   N-acetylneuraminate [extracellular space] + ATP [cytosol] + H2O [cytosol] -> N-acetylneuraminate [cytosol] + ADP [cytosol] + H+ [cytosol] + phosphate [cytosol]

6. acetate transporter (ACtr)
   Acetate [extracellular space] <-> Acetate [cytosol]

7. adenine transport in via proton symport (ADEt2)
   Adenine [extracellular space] + H+ [extracellular space] -> Adenine [cytosol] + H+ [cytosol]

8. L-alanyl-L-aspartate transport via ABC system (ALAASPabc)
   L-alanyl-L-aspartate [extracellular space] + ATP [cytosol] + H2O [cytosol] -> ADP [cytosol] + L-alanyl-L-aspartate [cytosol] + H+ [cytosol] + phosphate [cytosol]
   Genes: CN76_RS11955 or CN76_RS11965 or CN76_RS11960 or (CN76_RS14265 or CN76_RS09965 or CN76_RS04875 or CN76_RS07000 or CN76_RS11975)

9. L-alanyl-L-glutamine transport via ABC system (ALAGLNabc)
   L-alanyl-L-glutamine [extracellular space] + ATP [cytosol] + H2O [cytosol] -> ADP [cytosol] + L-alanyl-L-glutamine [cytosol] + H+ [cytosol] + phosphate [cytosol]
   Genes: CN76_RS11955 or CN76_RS11965 or CN76_RS11960 or (CN76_RS07000 or CN76_RS11975 or CN76_RS04875 or CN76_RS14265 or CN76_RS09965)

10. L-alanyl-L-glutamate transport via ABC system (ALAGLUabc)
   L-alanyl-L-glutamate [extracellular space] + ATP [cytosol] + H2O [cytosol] -> ADP [cytosol] + L-alanyl-L-glutamate [cytosol] + H+ [cytosol] + phosphate [cytosol]
   Genes: CN76_RS11955 or CN76_RS11965 or CN76_RS11960 or (CN76_RS14265 or CN76_RS09965 or CN76_RS11975 or CN76_RS07000 or CN76_RS04875)

11. L-alanylglycine transport via ABC system (ALAGLYabc)
   L-alanylglycine [extracellular space] + ATP [cytosol] + H2O [cytosol] -> ADP [cytosol] + L-alanylglycine [cytosol] + H+ [cytosol] + phosphate [cytosol]
   Genes: CN76_RS11955 or CN76_RS11965 or CN76_RS11960 or (CN76_RS14265 or CN76_RS09965 or CN76_RS11975 or CN76_RS07000 or CN76_RS04875)

12. L-alanyl-L-histidine transport via ABC system (ALAHISabc)
   L-alanyl-L-histidine [extracellular space] + ATP [cytosol] + H2O [cytosol] -> ADP [cytosol] + L-alanyl-L-histidine [cytosol] + H+ [cytosol] + phosphate [cytosol]
   Genes: CN76_RS11955 or CN76_RS11965 or CN76_RS11960 or (CN76_RS11975 or CN76_RS07000 or CN76_RS04875 or CN76_RS09965 or CN76_RS14265)

13. L-alanyl-L-leucine transport via ABC system (ALALEUabc)
   L-alanyl-L-leucine [extracellular space] + ATP [cytosol] + H2O [cytosol] -> ADP [cytosol] + L-alanyl-L-leucine [cytosol] + H+ [cytosol] + phosphate [cytosol]
   Genes: CN76_RS11955 or CN76_RS11965 or CN76_RS11960 or (CN76_RS04875 or CN76_RS07000 or CN76_RS11975 or CN76_RS14265 or CN76_RS09965)

14. L-alanyl-L-threonine transport via ABC system (ALATHRabc)
   L-alanyl-L-threonine [extracellular space] + ATP [cytosol] + H2O [cytosol] -> ADP [cytosol] + L-alanyl-L-threonine [cytosol] + H+ [cytosol] + phosphate [cytosol]
   Genes: CN76_RS11955 or CN76_RS11965 or CN76_RS11960 or (CN76_RS04875 or CN76_RS07000 or CN76_RS11975 or CN76_RS09965 or CN76_RS14265)

15. L-Alanine Reversible Transport via Proton Symport (ALAt2r)
   L-alanine [extracellular space] + H+ [extracellular space] <-> L-alanine [cytosol] + H+ [cytosol]

16. arbutin transport via PEP:Pyr PTS (ARBTpts)
   Arbutin [extracellular space] + Phosphoenolpyruvate [cytosol] -> Arbutin 6-phosphate [cytosol] + Pyruvate [cytosol]
   Genes: CN76_RS05760 and CN76_RS05760 and unknown gene and CN76_RS08420 and CN76_RS05760

17. L-arabinose transport via ABC system (ARBabc), EC 3.6.3.17
   L-arabinose [extracellular space] + ATP [cytosol] + H2O [cytosol] -> ADP [cytosol] + L-arabinose [cytosol] + H+ [cytosol] + phosphate [cytosol]
   Genes: ((CN76_RS11995 or CN76_RS11540) and (CN76_RS12000 or CN76_RS03645) and CN76_RS12005) or CN76_RS10525

18. L-arginine transport via ABC system (ARGabc), EC 3.6.3.21
   L-arginine [extracellular space] + ATP [cytosol] + H2O [cytosol] -> ADP [cytosol] + L-arginine [cytosol] + H+ [cytosol] + phosphate [cytosol]
   Genes: 1069623.3.439_30.peg or 1069623.3.780_30.peg

19. Y+Lat2 Utilized Transport (r1667)
   L-arginine [extracellular space] + Ornithine [cytosol] <-> L-arginine [cytosol] + Ornithine [extracellular space]
   Genes: 1069623.3.2107.peg

20. L arginine transport in via proton symport (ARGt2)
   L-arginine [extracellular space] + H+ [extracellular space] -> L-arginine [cytosol] + H+ [cytosol]

21. L-asparagine reversible transport via proton symport (ASNt2r)
   L-asparagine [extracellular space] + H+ [extracellular space] <-> L-asparagine [cytosol] + H+ [cytosol]

22. L-aspartate reversible transport via proton symport (ASPt2r)
   L-aspartate [extracellular space] + H+ [extracellular space] <-> L-aspartate [cytosol] + H+ [cytosol]

23. Biotin transport via ABC system (BTNabc)
   ATP [cytosol] + Biotin [extracellular space] + H2O [cytosol] -> ADP [cytosol] + Biotin [cytosol] + H+ [cytosol] + phosphate [cytosol]
   Genes: 1069623.3.740_16.peg or 1069623.3.741_16.peg

24. Calcium transport via proton antiport, irreversible (CAt4i)
   calcium(2+) [extracellular space] + H+ [cytosol] -> calcium(2+) [cytosol] + H+ [extracellular space]

25. cadmium transport out via ABC system (CD2abc1), EC 3.6.3.3, 3.6.3.46
   ATP [cytosol] + Cadmium [cytosol] + H2O [cytosol] -> ADP [cytosol] + Cadmium [extracellular space] + H+ [cytosol] + phosphate [cytosol]
   Genes: CN76_RS13260 or CN76_RS06410

26. cadmium transport out via antiport, reversible (CD2t6r)
   Cadmium [cytosol] + H+ [extracellular space] + potassium [extracellular space] <-> Cadmium [extracellular space] + H+ [cytosol] + potassium [cytosol]
   Genes: CN76_RS11805

27. potassium transport via uniport reversible (facilitated diffusion) (Kt1r)
   potassium [extracellular space] <-> potassium [cytosol]

28. potassium proton antiporter irreversible (Kt3)
   H+ [extracellular space] + potassium [cytosol] -> H+ [cytosol] + potassium [extracellular space]
   Genes: (CN76_RS05370 or CN76_RS03590) or (CN76_RS05375 or CN76_RS03595)

29. Zinc transport out via antiport (ZN2t4)
   H+ [extracellular space] + potassium [extracellular space] + Zinc [cytosol] <-> H+ [cytosol] + potassium [cytosol] + Zinc [extracellular space]
   Genes: CN76_RS11805

30. zinc transport via ABC system (ZNabc), EC 3.6.3.5
   ATP [cytosol] + H2O [cytosol] + Zinc [extracellular space] -> ADP [cytosol] + H+ [cytosol] + phosphate [cytosol] + Zinc [cytosol]
   Genes: CN76_RS13615 and unknown gene and CN76_RS13610

31. cellobiose transport via PEPPyr PTS (CELBpts)
   cellobiose [extracellular space] + Phosphoenolpyruvate [cytosol] -> 6-Phospho-beta-D-glucosyl-(1,4)-D-glucose [cytosol] + Pyruvate [cytosol]
   Genes: ((CN76_RS04670 or CN76_RS04415 or CN76_RS12795) and (CN76_RS05345 or CN76_RS12785 or CN76_RS04680 or CN76_RS04425)) or (CN76_RS04420 or CN76_RS12790 or CN76_RS04660)

32. L-cysteinylglycine transport via ABC system (CGLYabc)
   ATP [cytosol] + L-cysteinylglycine [extracellular space] + H2O [cytosol] -> ADP [cytosol] + L-cysteinylglycine [cytosol] + H+ [cytosol] + phosphate [cytosol]
   Genes: CN76_RS11955 or CN76_RS11965 or CN76_RS11960 or (CN76_RS04875 or CN76_RS07000 or CN76_RS11975 or CN76_RS09965 or CN76_RS14265)

33. CO2 Transporter via Diffusion (CO2t)
   CO2 [extracellular space] <-> CO2 [cytosol]

34. cobalt transport in/out via permease (no H+) (COBALTt5)
   Co2+ [cytosol] <-> Co2+ [extracellular space]
   Genes: CN76_RS04115 or CN76_RS11385

35. L-cysteine transport via ABC system (CYSabc), EC 3.6.3.21
   ATP [cytosol] + L-cysteine [extracellular space] + H2O [cytosol] -> ADP [cytosol] + L-cysteine [cytosol] + H+ [cytosol] + phosphate [cytosol]
   Genes: 1069623.3.162_19.peg or 1069623.3.589_19.peg

36. M-diaminopimelic acid ABC transport (DAPabc)
   meso-2,6-Diaminoheptanedioate [extracellular space] + ATP [cytosol] + H2O [cytosol] -> meso-2,6-Diaminoheptanedioate [cytosol] + ADP [cytosol] + H+ [cytosol] + phosphate [cytosol]

37. Gemcitabine (2,2-difluorodeoxycytidine) Purine nucleoside ABC transporter (DFDCYTDabc)
   ATP [cytosol] + Gemcitabine [extracellular space] + H2O [cytosol] -> ADP [cytosol] + Gemcitabine [cytosol] + H+ [cytosol] + phosphate [cytosol]
   Genes: 1069623.3.800_22.peg

38. 2,2-Difluorodeoxyuridine export (DFDURIte)
   2,2-Difluorodeoxyuridine [cytosol] -> 2,2-Difluorodeoxyuridine [extracellular space]
   Genes: 1069623.3.800_22.peg

39. ethanol reversible transport via proton symport (ETOHt2r)
   Ethanol [extracellular space] + H+ [extracellular space] <-> Ethanol [cytosol] + H+ [cytosol]

40. iron (II) transport via ABC system (FE2abc)
   ATP [cytosol] + Fe2+ [extracellular space] + H2O [cytosol] -> ADP [cytosol] + Fe2+ [cytosol] + H+ [cytosol] + phosphate [cytosol]

41. iron (III) transport via ABC system (FE3abc), EC 3.6.3.30
   ATP [cytosol] + Fe3+ [extracellular space] + H2O [cytosol] -> ADP [cytosol] + Fe3+ [cytosol] + H+ [cytosol] + phosphate [cytosol]

42. Folate Transport by ABCa11 (FOLABCCte)
   ATP [cytosol] + Folate [cytosol] + H2O [cytosol] -> ADP [cytosol] + Folate [extracellular space] + H+ [cytosol] + phosphate [cytosol]
   Genes: 1069623.3.2176_27.peg

43. formate transport via diffusion (FORt)
   Formate [extracellular space] <-> Formate [cytosol]

44. D-fructose transport via PEP:Pyr PTS (FRUpts)
   D-Fructose [extracellular space] + Phosphoenolpyruvate [cytosol] -> D-Fructose 1-phosphate [cytosol] + Pyruvate [cytosol]
   Genes: unknown gene and CN76_RS08420 and (CN76_RS07115 or CN76_RS10710) and (CN76_RS07115 or CN76_RS10710) and (CN76_RS10710 or CN76_RS07115)

45. Transport of D-Fructose via Uniport (FRUt1r)
   D-Fructose [extracellular space] <-> D-Fructose [cytosol]

46. Galactitol transport via PEP:Pyr PTS (GALTpts)
   galactitol [extracellular space] + Phosphoenolpyruvate [cytosol] -> Galactitol 1-phosphate [cytosol] + Pyruvate [cytosol]
   Genes: unknown genes and CN76_RS08420 and unknown genes

47. D-galactose transport via ABC system (GALabc), EC 3.6.3.17
   ATP [cytosol] + D-Galactose [extracellular space] + H2O [cytosol] -> ADP [cytosol] + D-Galactose [cytosol] + H+ [cytosol] + phosphate [cytosol]

48. D-glucosamine transport via PEP:Pyr PTS (GAMpts)
   D-Glucosamine [extracellular space] + Phosphoenolpyruvate [cytosol] -> D-Glucosamine 6-phosphate [cytosol] + Pyruvate [cytosol]
   Genes: unknown gene and CN76_RS08420

49. Glycoaldehydye reversible transport (GCALDt)
   glycolaldehyde [extracellular space] <-> glycolaldehyde [cytosol]

50. glucuronate transport in via proton symport (GLCURt2r)
   D-glucuronate [extracellular space] + H+ [extracellular space] <-> D-glucuronate [cytosol] + H+ [cytosol]

51. D-glucose transport via ABC system (GLCabc), EC 3.6.3.17
   ATP [cytosol] + D-glucose [extracellular space] + H2O [cytosol] -> ADP [cytosol] + D-glucose [cytosol] + H+ [cytosol] + phosphate [cytosol]
   Genes: ((CN76_RS11995 or CN76_RS11540) and (CN76_RS12000 or CN76_RS03645) and CN76_RS12005) or CN76_RS10525

52. D-glucose transport via PEP:Pyr PTS (GLCpts)
   D-glucose [extracellular space] + Phosphoenolpyruvate [cytosol] -> D-Glucose 6-phosphate [cytosol] + Pyruvate [cytosol]
   Genes: unknown genes and CN76_RS08420) or (CN76_RS06545 and CN76_RS06545)

53. L-glutamine transport via ABC system (GLNabc), EC 3.6.3.21
   ATP [cytosol] + L-glutamine [extracellular space] + H2O [cytosol] -> ADP [cytosol] + L-glutamine [cytosol] + H+ [cytosol] + phosphate [cytosol]
   Genes: 1069623.3.1156_24.peg

54. L-glutamate transport via proton symport, reversible (GLUt2r)
   L-glutamate [extracellular space] + H+ [extracellular space] <-> L-glutamate [cytosol] + H+ [cytosol]

55. Glycyl-L-asparagine transport via ABC system (GLYASNabc)
   ATP [cytosol] + Glycyl-L-asparagine [extracellular space] + H2O [cytosol] -> ADP [cytosol] + Glycyl-L-asparagine [cytosol] + H+ [cytosol] + phosphate [cytosol]
   Genes: CN76_RS11955 or CN76_RS11965 or CN76_RS11960 or (CN76_RS11975 or CN76_RS07000 or CN76_RS04875 or CN76_RS09965 or CN76_RS14265)

56. Glycyl-L-aspartate transport via ABC system (GLYASPabc)
   ATP [cytosol] + Glycyl-L-aspartate [extracellular space] + H2O [cytosol] -> ADP [cytosol] + Glycyl-L-aspartate [cytosol] + H+ [cytosol] + phosphate [cytosol]
   Genes: CN76_RS11955 or CN76_RS11965 or CN76_RS11960 or (CN76_RS11975 or CN76_RS07000 or CN76_RS04875 or CN76_RS14265 or CN76_RS09965)

57. Glycine betaine transport via ABC system (GLYBabc)
   ATP [cytosol] + glycine betaine [extracellular space] + H2O [cytosol] -> ADP [cytosol] + glycine betaine [cytosol] + H+ [cytosol] + phosphate [cytosol]
   Genes: CN76_RS11825 or CN76_RS11820

58. Gly-Cys ABC transporter (GLYCYSabc)
   ATP [cytosol] + Gly-Cys [extracellular space] + H2O [cytosol] -> ADP [cytosol] + Gly-Cys [cytosol] + H+ [cytosol] + phosphate [cytosol]
   Genes: CN76_RS11955 or CN76_RS11965 or CN76_RS11960 or (CN76_RS11975 or CN76_RS07000 or CN76_RS04875 or CN76_RS09965 or CN76_RS14265)

59. Glycerol Transport via Channel (GLYCt)
   Glycerol [cytosol] <-> Glycerol [extracellular space]
   Genes: CN76_RS13670

60. Glycyl-L-glutamine transport via ABC system (GLYGLNabc)
   ATP [cytosol] + Glycyl-L-glutamine [extracellular space] + H2O [cytosol] -> ADP [cytosol] + Glycyl-L-glutamine [cytosol] + H+ [cytosol] + phosphate [cytosol]
   Genes: CN76_RS11955 or CN76_RS11965 or CN76_RS11960 or (CN76_RS11975 or CN76_RS07000 or CN76_RS04875 or CN76_RS09965 or CN76_RS14265)

61. Glycyl-L-glutamate transport via ABC system (GLYGLUabc)
   ATP [cytosol] + Glycyl-L-glutamate [extracellular space] + H2O [cytosol] -> ADP [cytosol] + Glycyl-L-glutamate [cytosol] + H+ [cytosol] + phosphate [cytosol]
   Genes: CN76_RS11955 or CN76_RS11965 or CN76_RS11960 or (CN76_RS09965 or CN76_RS14265 or CN76_RS04875 or CN76_RS07000 or CN76_RS11975)

62. Transport of Glycylleucine by the Apical Pept1 Amino Acid Transporters (GLYLEUPEPT1tc)
   Glycylleucine [extracellular space] + H+ [extracellular space] -> Glycylleucine [cytosol] + H+ [cytosol]
   Genes: CN76_RS11955 or CN76_RS11965 or CN76_RS11960 or (CN76_RS04875 or CN76_RS07000 or CN76_RS11975 or CN76_RS09965 or CN76_RS14265)

63. Glycyl-L-methionine transport via ABC system (GLYMETabc)
   ATP [cytosol] + Glycyl-L-methionine [extracellular space] + H2O [cytosol] -> ADP [cytosol] + Glycyl-L-methionine [cytosol] + H+ [cytosol] + phosphate [cytosol]
   Genes: CN76_RS11955 or CN76_RS11965 or CN76_RS11960 or (CN76_RS09965 or CN76_RS14265 or CN76_RS04875 or CN76_RS07000 or CN76_RS11975)

64. Glycyl-L-phenylalanine transport via ABC system (GLYPHEabc)
   ATP [cytosol] + Glycylphenylalanine [extracellular space] + H2O [cytosol] -> ADP [cytosol] + Glycylphenylalanine [cytosol] + H+ [cytosol] + phosphate [cytosol]
   Genes: CN76_RS11955 or CN76_RS11965 or CN76_RS11960 or (CN76_RS14265 or CN76_RS09965 or CN76_RS11975 or CN76_RS07000 or CN76_RS04875)

65. Glycyl-L-proline transport via ABC system (GLYPROabc)
   ATP [cytosol] + Glycylproline [extracellular space] + H2O [cytosol] -> ADP [cytosol] + Glycylproline [cytosol] + H+ [cytosol] + phosphate [cytosol]
   Genes: CN76_RS11955 or CN76_RS11965 or CN76_RS11960 or (CN76_RS14265 or CN76_RS09965 or CN76_RS04875 or CN76_RS07000 or CN76_RS11975)

66. Glycyl-L-tyrosine transport via ABC system (GLYTYRabc)
   ATP [cytosol] + Glycyl-L-tyrosine [extracellular space] + H2O [cytosol] -> ADP [cytosol] + Glycyl-L-tyrosine [cytosol] + H+ [cytosol] + phosphate [cytosol]
   Genes: CN76_RS11955 or CN76_RS11965 or CN76_RS11960 or (CN76_RS04875 or CN76_RS07000 or CN76_RS11975 or CN76_RS09965 or CN76_RS14265)

67. H2O Transport via Diffusion (H2Ot)
   H2O [extracellular space] <-> H2O [cytosol]

68. Heme transport via ABC system (HEMEti), EC 3.6.3.41
   ATP [cytosol] + H2O [cytosol] + Protoheme [extracellular space] -> ADP [cytosol] + H+ [cytosol] + Protoheme [cytosol] + phosphate [cytosol]

69. Mercury (Hg+2) ABC transporter (HG2abc)
   ATP [cytosol] + H2O [cytosol] + Hg2+ [cytosol] -> ADP [cytosol] + H+ [cytosol] + Hg2+ [extracellular space] + phosphate [cytosol]
   Genes: CN76_RS06410 or CN76_RS13260

70. L-histidine reversible transport via proton symport (HISt2r)
   H+ [extracellular space] + L-histidine [extracellular space] <-> H+ [cytosol] + L-histidine [cytosol]

71. Hydroxymethylpyrimidine transport via ABC (HMPyrABC)
   4-Amino-5-hydroxymethyl-2-methylpyrimidine [extracellular space] + ATP [cytosol] + H2O [cytosol] -> 4-Amino-5-hydroxymethyl-2-methylpyrimidine [cytosol] + ADP [cytosol] + H+ [cytosol] + phosphate [cytosol]
   Genes: 1069623.3.681_26.peg or 1069623.3.682_29.peg

72. L-isoleucine transport via ABC system (ILEabc)
   ATP [cytosol] + H2O [cytosol] + L-isoleucine [extracellular space] -> ADP [cytosol] + H+ [cytosol] + L-isoleucine [cytosol] + phosphate [cytosol]
   Genes: 1069623.3.708_22.peg or 1069623.3.710_23.peg or 1069623.3.711_26.peg or 1069623.3.712_25.peg or 1069623.3.713_24.peg

73. Transport of L-Isoleucine  via Diffusion (ILEtec)
   L-isoleucine [extracellular space] <-> L-isoleucine [cytosol]
   Genes: 1069623.3.160_29.peg

74. L isoleucine transport in via proton symport (ILEt2)
   H+ [extracellular space] + L-isoleucine [extracellular space] -> H+ [cytosol] + L-isoleucine [cytosol]
   Genes: CN76_RS05970

75. Transport of L-Isoleucine  via Sodium Symport (ILEt4)
   L-isoleucine [extracellular space] + Sodium [extracellular space] -> L-isoleucine [cytosol] + Sodium [cytosol]
   Genes: 1069623.3.596_27.peg

76. Inulin import through ABC transport system (INULINabc)
   ATP [cytosol] + H2O [cytosol] + Chicory inulin [extracellular space] -> ADP [cytosol] + H+ [cytosol] + Chicory inulin [cytosol] + phosphate [cytosol]

77. Lactose transport via PEP:Pyr PTS (LACpts), EC 2.8.3.1
   Lactose [extracellular space] + Phosphoenolpyruvate [cytosol] -> Lactose 6-phosphate [cytosol] + Pyruvate [cytosol]
   Genes: (CN76_RS08455 or CN76_RS05365) or (CN76_RS05355 or CN76_RS08460) or (CN76_RS05365 or CN76_RS08455)

78. L-leucine transport via ABC system (LEUabc)
   ATP [cytosol] + H2O [cytosol] + L-leucine [extracellular space] -> ADP [cytosol] + H+ [cytosol] + L-leucine [cytosol] + phosphate [cytosol]
   Genes: 1069623.3.708_22.peg or 1069623.3.710_23.peg or 1069623.3.711_26.peg or 1069623.3.712_25.peg or 1069623.3.713_24.peg

79. L-leucine reversible transport via proton symport (LEUt2r)
   H+ [extracellular space] + L-leucine [extracellular space] <-> H+ [cytosol] + L-leucine [cytosol]
   Genes: CN76_RS05970

80. Transport of L-Leucine via Sodium Symport (LEUt4)
   L-leucine [extracellular space] + Sodium [extracellular space] -> L-leucine [cytosol] + Sodium [cytosol]
   Genes: 1069623.3.596_27.peg

81. L-lysine reversible transport via proton symport (LYSt2r)
   H+ [extracellular space] + L-lysine [extracellular space] <-> H+ [cytosol] + L-lysine [cytosol]
   Genes: 1069623.3.438_23.peg

82. L-Lactate Reversible Transport via Proton Symport (L_LACt2r)
   H+ [extracellular space] + L-lactate [extracellular space] <-> H+ [cytosol] + L-lactate [cytosol]

83. maltohexaose transport via ABC system (MALTHXabc)
   ATP [cytosol] + H2O [cytosol] + Maltohexaose [extracellular space] -> ADP [cytosol] + H+ [cytosol] + Maltohexaose [cytosol] + phosphate [cytosol]
   Genes: CN76_RS13305 or CN76_RS13310 or CN76_RS13300

84. Maltotriose transport via ABC system (MALTTRabc), EC 3.6.3
   ATP [cytosol] + H2O [cytosol] + maltotriose [extracellular space] -> ADP [cytosol] + H+ [cytosol] + maltotriose [cytosol] + phosphate [cytosol]
   Genes: CN76_RS13310 and unknown gene and CN76_RS13305 and CN76_RS13300

85. maltose transport via ABC system (MALTabc), EC 3.6.3.19
   ATP [cytosol] + H2O [cytosol] + Maltose [extracellular space] -> ADP [cytosol] + H+ [cytosol] + Maltose [cytosol] + phosphate [cytosol]
   Genes: ((CN76_RS03645 or CN76_RS12000) and (CN76_RS11540 or CN76_RS11995) and CN76_RS12005) or CN76_RS10525 or (CN76_RS13300 and CN76_RS13305 and CN76_RS13310)

86. maltose transport via PEP:Pyr PTS (MALTpts)
   Maltose [extracellular space] + Phosphoenolpyruvate [cytosol] -> Maltose 6-phosphate [cytosol] + Pyruvate [cytosol]
   Genes: CN76_RS08420 and unknown gene and CN76_RS06545 and CN76_RS06545

87. mannotriose transport via ABC transporter (MANTRabc)
   ATP [cytosol] + H2O [cytosol] + mannotriose (beta-1,4) [extracellular space] -> ADP [cytosol] + H+ [cytosol] + mannotriose (beta-1,4) [cytosol] + phosphate [cytosol]

88. D-mannose transport via PEP:Pyr PTS (MANpts)
   D-Mannose [extracellular space] + Phosphoenolpyruvate [cytosol] -> D-Mannose 6-phosphate [cytosol] + Pyruvate [cytosol]
   Genes: (CN76_RS13565 or CN76_RS04575) or (unknown gene and CN76_RS04585 and CN76_RS08420 and (CN76_RS04580 or CN76_RS13570) and CN76_RS04585)

89. L-methionyl-L-alanine transport via ABC system (METALAabc)
   ATP [cytosol] + H2O [cytosol] + L-methionyl-L-alanine [extracellular space] -> ADP [cytosol] + H+ [cytosol] + L-methionyl-L-alanine [cytosol] + phosphate [cytosol]
   Genes: CN76_RS11955 or CN76_RS11965 or CN76_RS11960 or (CN76_RS14265 or CN76_RS09965 or CN76_RS04875 or CN76_RS11975 or CN76_RS07000)

90. D-methionine transport via ABC system (METDabc)
   ATP [cytosol] + H2O [cytosol] + D-Methionine [extracellular space] -> ADP [cytosol] + H+ [cytosol] + D-Methionine [cytosol] + phosphate [cytosol]
   Genes: CN76_RS03950 and unknown gene and CN76_RS03935

91. L-methionine S-oxide transport via ABC system (METSOX1abc)
   ATP [cytosol] + H2O [cytosol] + L-Methionine Sulfoxide [extracellular space] -> ADP [cytosol] + H+ [cytosol] + L-Methionine Sulfoxide [cytosol] + phosphate [cytosol]
   Genes: unknown gene and CN76_RS03950 and CN76_RS03935

92. L-methionine R-oxide transport via ABC system (METSOX2abc)
   ATP [cytosol] + H2O [cytosol] + L-methionine-R-sulfoxide [extracellular space] -> ADP [cytosol] + H+ [cytosol] + L-methionine-R-sulfoxide [cytosol] + phosphate [cytosol]
   Genes: CN76_RS03950 and unknown gene and CN76_RS03935

93. L-methionine transport via ABC system (METabc)
   ATP [cytosol] + H2O [cytosol] + L-methionine [extracellular space] -> ADP [cytosol] + H+ [cytosol] + L-methionine [cytosol] + phosphate [cytosol]
   Genes: 1069623.3.1226_23.peg or 1069623.3.163_25.peg or 1069623.3.165_23.peg or 1069623.3.166_24.peg or 1069623.3.1908_23.peg or 1069623.3.470_26.peg or 1069623.3.472_27.peg or 1069623.3.473_28.peg or 1069623.3.657_23.peg

94. Menaquinone secretion (menaquinone 7) (MK7te)
   Menaquinone 7 [extracellular space] -> Menaquinone 7 [cytosol]

95. mannitol transport via PEP:Pyr PTS (MNLpts)
   D-Mannitol [extracellular space] + Phosphoenolpyruvate [cytosol] -> D-Mannitol 1-phosphate [cytosol] + Pyruvate [cytosol]
   Genes: unknown genes and CN76_RS08420 and unknown genes

96. manganese transport via ABC system (MNabc), EC 3.6.3.35
   ATP [cytosol] + H2O [cytosol] + Mn2+ [extracellular space] -> ADP [cytosol] + H+ [cytosol] + Mn2+ [cytosol] + phosphate [cytosol]
   Genes: unknown gene and CN76_RS10850 and CN76_RS10860 and CN76_RS10855

97. Nicotinic acid transport in via ABC transporter (NACabc)
   ATP [cytosol] + H2O [cytosol] + Nicotinate [extracellular space] -> ADP [cytosol] + H+ [cytosol] + Nicotinate [cytosol] + phosphate [cytosol]
   Genes: 1069623.3.1148.peg

98. Sodium Proton Antiporter (H:Na Is 1:1) (NAt3_1)
   H+ [extracellular space] + Sodium [cytosol] <-> H+ [cytosol] + Sodium [extracellular space]
   Genes: CN76_RS06100 or (unknown gene and CN76_RS06100)

99. Nicotinamide transport by proton symport reversible (NCAMt2r)
   H+ [cytosol] + Nicotinamide [cytosol] <-> H+ [extracellular space] + Nicotinamide [extracellular space]

100. Transport of Ammonium ion (NH4tb), EC 3.2.1.18
   Ammonium [extracellular space] <-> Ammonium [cytosol]

101. NMN permease (NMNP)
   NMN [extracellular space] -> NMN [cytosol]
   Genes: 1069623.3.1798_8.peg

102. O2 transport in via diffusion (O2t5i)
   O2 [extracellular space] -> O2 [cytosol]

103. Lead (Pb+2) ABC transporter (PBt)
   ATP [cytosol] + H2O [cytosol] + Lead [cytosol] -> ADP [cytosol] + H+ [cytosol] + Lead [extracellular space] + phosphate [cytosol]
   Genes: CN76_RS13260 or CN76_RS06410

104. phosphate transport via ABC system (PIabc), EC 3.6.3.27
   ATP [cytosol] + H2O [cytosol] + phosphate [extracellular space] -> ADP [cytosol] + H+ [cytosol] + 2 phosphate [cytosol]
   Genes: (CN76_RS13175 or CN76_RS09375) and (CN76_RS09365 or CN76_RS13185) and (CN76_RS09370 or CN76_RS13180) and (CN76_RS09355 or CN76_RS09360 or CN76_RS13190)

105. PIt7ir
   3 Sodium [extracellular space] + phosphate [extracellular space] -> 3 Sodium [cytosol] + phosphate [cytosol]
   Genes: CN76_RS05440

106. Pantothenate transport via ECF transporter (PNTOabc)
   ATP [cytosol] + H2O [cytosol] + (R)-Pantothenate [extracellular space] -> ADP [cytosol] + H+ [cytosol] + phosphate [cytosol] + (R)-Pantothenate [cytosol]

107. L-proline transport via ABC system (PROabc)
   ATP [cytosol] + H2O [cytosol] + L-proline [extracellular space] -> ADP [cytosol] + H+ [cytosol] + phosphate [cytosol] + L-proline [cytosol]
   Genes: CN76_RS11825 or CN76_RS11820

108. Putrescine-ABC transport (PTRCabc), EC 3.6.3.31
   ATP [cytosol] + H2O [cytosol] + Putrescine [extracellular space] -> ADP [cytosol] + H+ [cytosol] + phosphate [cytosol] + Putrescine [cytosol]
   Genes: CN76_RS09310 and unknown genes and CN76_RS09320 and CN76_RS09305 and unknown gene and CN76_RS09315

109. Pyridoxine transport via ECF transporter (PYDXNabc)
   ATP [cytosol] + H2O [cytosol] + Pyridoxine [extracellular space] -> ADP [cytosol] + H+ [cytosol] + phosphate [cytosol] + Pyridoxine [cytosol]
   Genes: 1069623.3.1553_18.peg

110. raffinose transport via ABC system (import) (RAFFabc)
   ATP [cytosol] + H2O [cytosol] + Raffinose [extracellular space] -> ADP [cytosol] + H+ [cytosol] + phosphate [cytosol] + Raffinose [cytosol]

111. riboflavin transport in via proton symport reversible (RIBFLVt2r)
   H+ [extracellular space] + Riboflavin [extracellular space] <-> H+ [cytosol] + Riboflavin [cytosol]
   Genes: CN76_RS05410

112. salicin transport via PEP:Pyr PTS (SALCpts)
   Phosphoenolpyruvate [cytosol] + Salicin [extracellular space] -> Pyruvate [cytosol] + Salicin 6-phosphate [cytosol]
   Genes: CN76_RS05760 and CN76_RS08420 and unknown gene and CN76_RS05760 and CN76_RS05760

113. D sorbitol transport via PEPPyr PTS (SBTpts)
   Phosphoenolpyruvate [cytosol] + D-glucitol [extracellular space] -> Pyruvate [cytosol] + D-Sorbitol 6-phosphate [cytosol]
   Genes: unknown gene and CN76_RS08420 and unknown genes

114. sulfate transport in via proton symport (SO4t2)
   H+ [extracellular space] + sulfate [extracellular space] <-> H+ [cytosol] + sulfate [cytosol]

115. spermidine transport via ABC system (SPMDabc), EC 3.6.3.31
   ATP [cytosol] + H2O [cytosol] + Spermidine [extracellular space] -> ADP [cytosol] + H+ [cytosol] + phosphate [cytosol] + Spermidine [cytosol]
   Genes: unknown genes and CN76_RS09310 and unknown gene and CN76_RS09315 and CN76_RS09305 and CN76_RS09320

116. stachyose transport via ABC system (import) (STYSabc)
   ATP [cytosol] + H2O [cytosol] + Stachyose [extracellular space] -> ADP [cytosol] + H+ [cytosol] + phosphate [cytosol] + Stachyose [cytosol]

117. Succinate transport via diffusion (SUCCt)
   Succinate [cytosol] <-> Succinate [extracellular space]

118. sucrose transport via PEP:Pyr PTS (SUCpts), EC 2.7.1.69
   Phosphoenolpyruvate [cytosol] + Sucrose [extracellular space] -> Pyruvate [cytosol] + Sucrose 6-phosphate [cytosol]
   Genes: CN76_RS11240 and unknown gene and CN76_RS08420 and CN76_RS11240

119. thiamine transport via ABC system (THMabc)
   ATP [cytosol] + H2O [cytosol] + Thiamin [extracellular space] -> ADP [cytosol] + H+ [cytosol] + phosphate [cytosol] + Thiamin [cytosol]
   Genes: 1069623.3.2156_25.peg or 1069623.3.2157_43.peg or 1069623.3.2158_44.peg

120. L-threonine reversible transport via proton symport (THRt2r)
   H+ [extracellular space] + L-threonine [extracellular space] <-> H+ [cytosol] + L-threonine [cytosol]

121. Trimethylamine N-oxide transport via proton symport, reversible (TMAOt2r)
   H+ [extracellular space] + Trimethylamine N-oxide [extracellular space] <-> H+ [cytosol] + Trimethylamine N-oxide [cytosol]

122. Trimethylamine transport via proton symport, reversible (TMAt2r)
   H+ [extracellular space] + trimethylamine [extracellular space] <-> H+ [cytosol] + trimethylamine [cytosol]

123. trehalose transport via PEP:Pyr PTS (TREpts), EC 2.7.1.69
   Phosphoenolpyruvate [cytosol] + Trehalose [extracellular space] -> Pyruvate [cytosol] + alpha,alpha-Trehalose 6-phosphate [cytosol]
   Genes: CN76_RS11935 and CN76_RS08420 and unknown gene and CN76_RS11935

124. uracil transport in via proton symport (URAt2)
   H+ [extracellular space] + uracil [extracellular space] -> H+ [cytosol] + uracil [cytosol]
   Genes: CN76_RS08910

125. L-valine transport via ABC system (VALabc)
   ATP [cytosol] + H2O [cytosol] + L-valine [extracellular space] -> ADP [cytosol] + H+ [cytosol] + phosphate [cytosol] + L-valine [cytosol]
   Genes: 1069623.3.708_22.peg or 1069623.3.710_23.peg or 1069623.3.711_26.peg or 1069623.3.712_25.peg or 1069623.3.713_24.peg

126. L-Valine Transport via Diffusion (Extracellular to Cytosol) (VALtec)
   L-valine [extracellular space] <-> L-valine [cytosol]
   Genes: 1069623.3.160_29.peg

127. L valine transport in via proton symport (VALt2)
   H+ [extracellular space] + L-valine [extracellular space] -> H+ [cytosol] + L-valine [cytosol]
   Genes: CN76_RS05970

128. L-Valine Transport in via Sodium Symport (VALt4)
   Sodium [extracellular space] + L-valine [extracellular space] -> Sodium [cytosol] + L-valine [cytosol]
   Genes: 1069623.3.596_27.peg

129. xanthine transport in via proton symport (XANt2)
   H+ [extracellular space] + Xanthine [extracellular space] -> H+ [cytosol] + Xanthine [cytosol]
   Genes: 1069623.3.1786.peg

130. D-xylose transport via ABC system (XYLabc)
   ATP [cytosol] + H2O [cytosol] + aldehydo-D-xylose [extracellular space] -> ADP [cytosol] + H+ [cytosol] + phosphate [cytosol] + aldehydo-D-xylose [cytosol]

131. Free Diffusion (r1421)
   formaldehyde [extracellular space] <-> formaldehyde [cytosol]

132. Major Facilitator(MFS) TCDB:2.A.1.14.6 (r2137)
   Chloride [extracellular space] <-> Chloride [cytosol]

133. 7-Aminoclonazepam transport, reversible, hypothetical reaction (t7ACZP)
   7-Aminoclonazepam [extracellular space] <-> 7-Aminoclonazepam [cytosol]

134. 7-Amino Nitrozepam transport, reversible, hypothetical reaction (tANZP)
   7-Amino Nitrozepam [extracellular space] <-> 7-Amino Nitrozepam [cytosol]

135. Chloramphenicol transport, reversible, hypothetical reaction (tCAP)
   Chloramphenicol [extracellular space] <-> Chloramphenicol [cytosol]

136. Clonazepam transport, reversible, hypothetical reaction (tCZP)
   Clonazepam [extracellular space] <-> Clonazepam [cytosol]

137. Nitrosochloramphenicol transport, reversible, hypothetical reaction (tNCAP)
   Nitrosochloramphenicol [extracellular space] <-> Nitrosochloramphenicol [cytosol]

138. Nitrazepam transport, reversible, hypothetical reaction (tNZP)
   Nitrazepam, Benzalin, Neozepam [extracellular space] <-> Nitrazepam, Benzalin, Neozepam [cytosol]

139. Copper transport via ABC system (Cuabc), EC 3.6.3.4
   ATP [cytosol] + Cu2+ [extracellular space] + H2O [cytosol] -> ADP [cytosol] + Cu2+ [cytosol] + H+ [cytosol] + phosphate [cytosol]
   Genes: CN76_RS13260 or CN76_RS06410

140. Copper export via ATPase (Cut1), EC 3.6.3, 3.6.3.4
   ATP [cytosol] + Cu2+ [cytosol] + H2O [cytosol] -> ADP [cytosol] + Cu2+ [extracellular space] + H+ [cytosol] + phosphate [cytosol]
   Genes: CN76_RS13260 or CN76_RS06410

141. magnesium transport via ABC system (MG2abc), EC 3.6.3.2
   ATP [cytosol] + H2O [cytosol] + magnesium [extracellular space] -> ADP [cytosol] + H+ [cytosol] + magnesium [cytosol] + phosphate [cytosol]

142. magnesium transport in/out via permease (no H+) (MGt5)
   magnesium [cytosol] <-> magnesium [extracellular space]
   Genes: CN76_RS11385 or CN76_RS04115

Genes: CN76_RS11030, CN76_RS08420, CN76_RS11955, CN76_RS11965, CN76_RS11960, CN76_RS14265, CN76_RS09965, CN76_RS04875, CN76_RS07000, CN76_RS11975, CN76_RS05760, CN76_RS11995, CN76_RS11540, CN76_RS12000, CN76_RS03645, CN76_RS12005, CN76_RS10525, 1069623.3.439_30.peg, 1069623.3.780_30.peg, 1069623.3.740_16.peg, 1069623.3.741_16.peg, CN76_RS13260, CN76_RS06410, CN76_RS11805, CN76_RS04670, CN76_RS04415, CN76_RS12795, CN76_RS05345, CN76_RS12785, CN76_RS04680, CN76_RS04425, CN76_RS04420, CN76_RS12790, CN76_RS04660, CN76_RS04115, CN76_RS11385, 1069623.3.162_19.peg, 1069623.3.589_19.peg, 1069623.3.800_22.peg, 1069623.3.2176_27.peg, CN76_RS07115, CN76_RS10710, CN76_RS06545, 1069623.3.1156_24.peg, CN76_RS11825, CN76_RS11820, CN76_RS13670, 1069623.3.681_26.peg, 1069623.3.682_29.peg, 1069623.3.708_22.peg, 1069623.3.710_23.peg, 1069623.3.711_26.peg, 1069623.3.712_25.peg, 1069623.3.713_24.peg, CN76_RS05970, 1069623.3.596_27.peg, 1069623.3.160_29.peg, CN76_RS05370, CN76_RS03590, CN76_RS05375, CN76_RS03595, CN76_RS08455, CN76_RS05365, CN76_RS05355, CN76_RS08460, 1069623.3.438_23.peg, CN76_RS13305, CN76_RS13310, CN76_RS13300, CN76_RS13565, CN76_RS04575, CN76_RS04585, CN76_RS04580, CN76_RS13570, CN76_RS03950, CN76_RS03935, 1069623.3.1226_23.peg, 1069623.3.163_25.peg, 1069623.3.165_23.peg, 1069623.3.166_24.peg, 1069623.3.1908_23.peg, 1069623.3.470_26.peg, 1069623.3.472_27.peg, 1069623.3.473_28.peg, 1069623.3.657_23.peg, CN76_RS10850, CN76_RS10860, CN76_RS10855, 1069623.3.1148.peg, CN76_RS06100, 1069623.3.1798_8.peg, CN76_RS13175, CN76_RS09375, CN76_RS09365, CN76_RS13185, CN76_RS09370, CN76_RS13180, CN76_RS09355, CN76_RS09360, CN76_RS13190, CN76_RS05440, CN76_RS09310, CN76_RS09320, CN76_RS09305, CN76_RS09315, 1069623.3.1553_18.peg, CN76_RS05410, CN76_RS11240, 1069623.3.2156_25.peg, 1069623.3.2157_43.peg, 1069623.3.2158_44.peg, CN76_RS11935, CN76_RS08910, 1069623.3.1786.peg, CN76_RS13615, CN76_RS13610, 1069623.3.2107.peg